# Biosynthesis of secondary metabolites - Agromyces intestinalis (part 1 of 2)
KEGG pathway ail01110
Organism: Agromyces intestinalis (Prokaryotes > Bacteria > Actinomycetota > Agromyces)
Derived from the reference map by orthology, which does not show that the pathway is active here.
Only part of this genome's gene assignments is listed here.
Class: Pathway map

Valine/isoleucine biosynthesis, pyruvate => valine / 2-oxobutanoate => isoleucine (module M00019, complete in this genome)
Step 1: Pyruvate <=> (S)-2-Acetolactate. (S)-2-Acetolactate + CO2 <=> 2 Pyruvate (R00226, EC 2.2.1.6). Catalysed by acetolactate synthase I/III small subunit: ilvN (FLP10_15460).
Step 2: (S)-2-Acetolactate <=> 3-Hydroxy-3-methyl-2-oxobutanoic acid (R05071, EC 1.1.1.86). Catalysed by ketol-acid reductoisomerase: ilvC (FLP10_15465).
Step 3: 3-Hydroxy-3-methyl-2-oxobutanoic acid <=> (R)-2,3-Dihydroxy-3-methylbutanoate. (R)-2,3-Dihydroxy-3-methylbutanoate + NADP+ <=> 3-Hydroxy-3-methyl-2-oxobutanoic acid + NADPH + H+ (R04440, EC 1.1.1.86). Catalysed by ketol-acid reductoisomerase: ilvC.
  Alternative to steps 2-3: (S)-2-Acetolactate => (R)-2,3-Dihydroxy-3-methylbutanoate. (R)-2,3-Dihydroxy-3-methylbutanoate + NADP+ <=> (S)-2-Acetolactate + NADPH + H+ (R04439, EC 1.1.1.86). Catalysed by ketol-acid reductoisomerase: ilvC.
Step 4: (R)-2,3-Dihydroxy-3-methylbutanoate <=> 3-Methyl-2-oxobutanoic acid. (R)-2,3-Dihydroxy-3-methylbutanoate <=> 3-Methyl-2-oxobutanoic acid + H2O (R04441, EC 4.2.1.9). Catalysed by dihydroxy-acid dehydratase: ilvD (FLP10_15450).
Step 5: 3-Methyl-2-oxobutanoic acid <=> L-Valine. Reaction R01214.
Step 6: New starting compound: 2-Oxobutanoate <=> (S)-2-Aceto-2-hydroxybutanoate. Pyruvate + 2-Oxobutanoate <=> (S)-2-Aceto-2-hydroxybutanoate + CO2 (R08648, EC 2.2.1.6). Catalysed by acetolactate synthase I/III small subunit: ilvN.
Step 7: (S)-2-Aceto-2-hydroxybutanoate <=> (R)-3-Hydroxy-3-methyl-2-oxopentanoate (R05069, EC 1.1.1.86). Catalysed by ketol-acid reductoisomerase: ilvC.
Step 8: (R)-3-Hydroxy-3-methyl-2-oxopentanoate <=> (R)-2,3-Dihydroxy-3-methylpentanoate. (R)-2,3-Dihydroxy-3-methylpentanoate + NADP+ <=> (R)-3-Hydroxy-3-methyl-2-oxopentanoate + NADPH + H+ (R05068, EC 1.1.1.86). Catalysed by ketol-acid reductoisomerase: ilvC.
Step 9: (R)-2,3-Dihydroxy-3-methylpentanoate <=> (S)-3-Methyl-2-oxopentanoic acid. (R)-2,3-Dihydroxy-3-methylpentanoate <=> (S)-3-Methyl-2-oxopentanoic acid + H2O (R05070, EC 4.2.1.9). Catalysed by dihydroxy-acid dehydratase: ilvD.
Step 10: (S)-3-Methyl-2-oxopentanoic acid <=> L-Isoleucine. Reaction R02199.

Histidine biosynthesis, PRPP => histidine (module M00026, complete in this genome)
Step 1: 5-Phospho-alpha-D-ribose 1-diphosphate <=> 1-(5-Phospho-D-ribosyl)-ATP. Reaction R01071.
Step 2: 1-(5-Phospho-D-ribosyl)-ATP <=> Phosphoribosyl-AMP. Reaction R04035.
Step 3: Phosphoribosyl-AMP <=> 5-(5-Phospho-D-ribosylaminoformimino)-1-(5-phosphoribosyl)-imidazole-4-carboxamide. Phosphoribosyl-AMP + H2O <=> 5-(5-Phospho-D-ribosylaminoformimino)-1-(5-phosphoribosyl)-imidazole-4-carboxamide (R04037, EC 3.5.4.19). Catalysed by phosphoribosyl-AMP cyclohydrolase: hisI (FLP10_16820).
Step 4: 5-(5-Phospho-D-ribosylaminoformimino)-1-(5-phosphoribosyl)-imidazole-4-carboxamide <=> N-(5'-Phospho-D-1'-ribulosylformimino)-5-amino-1-(5''-phospho-D-ribosyl)-4-imidazolecarboxamide (R04640, EC 5.3.1.16). Catalysed by phosphoribosyl isomerase A: priA (FLP10_01775).
Step 5: N-(5'-Phospho-D-1'-ribulosylformimino)-5-amino-1-(5''-phospho-D-ribosyl)-4-imidazolecarboxamide <=> D-erythro-1-(Imidazol-4-yl)glycerol 3-phosphate. N-(5'-Phospho-D-1'-ribulosylformimino)-5-amino-1-(5''-phospho-D-ribosyl)-4-imidazolecarboxamide + L-Glutamine <=> D-erythro-1-(Imidazol-4-yl)glycerol 3-phosphate + 1-(5'-Phosphoribosyl)-5-amino-4-imidazolecarboxamide + L-Glutamate (R04558, EC 4.3.2.10). Catalysed by imidazole glycerol-phosphate synthase subunit HisF: hisF (FLP10_16815); imidazole glycerol-phosphate synthase subunit HisH: hisH (FLP10_01780).
Step 6: D-erythro-1-(Imidazol-4-yl)glycerol 3-phosphate <=> 3-(Imidazol-4-yl)-2-oxopropyl phosphate. D-erythro-1-(Imidazol-4-yl)glycerol 3-phosphate <=> 3-(Imidazol-4-yl)-2-oxopropyl phosphate + H2O (R03457, EC 4.2.1.19). Catalysed by imidazoleglycerol-phosphate dehydratase: hisB (FLP10_01785).
Step 7: 3-(Imidazol-4-yl)-2-oxopropyl phosphate <=> L-Histidinol phosphate. Reaction R03243.
Step 8: L-Histidinol phosphate <=> L-Histidinol. L-Histidinol phosphate + H2O <=> L-Histidinol + Orthophosphate (R03013, EC 3.1.3.15). Catalysed by histidinol-phosphatase: FLP10_15365.
Step 9: L-Histidinol <=> L-Histidinal. L-Histidinol + NAD+ <=> L-Histidinal + NADH + H+ (R03012, EC 1.1.1.23). Catalysed by histidinol dehydrogenase: hisD (FLP10_01180).
Step 10: L-Histidinal <=> L-Histidine. L-Histidinal + H2O + NAD+ <=> L-Histidine + NADH + H+ (R01163, EC 1.1.1.23). Catalysed by histidinol dehydrogenase: hisD.

Riboflavin biosynthesis, plants and bacteria, GTP => riboflavin/FMN/FAD (module M00125, complete in this genome)
Step 1: GTP <=> 2,5-Diamino-6-(5-phospho-D-ribosylamino)pyrimidin-4(3H)-one. GTP + 4 H2O <=> Formate + 2,5-Diamino-6-(5-phospho-D-ribosylamino)pyrimidin-4(3H)-one + 2 Orthophosphate (R00425, EC 3.5.4.25). Catalysed by 3,4-dihydroxy 2-butanone 4-phosphate synthase / GTP cyclohydrolase II: ribA (FLP10_03635).
Step 2: 2,5-Diamino-6-(5-phospho-D-ribosylamino)pyrimidin-4(3H)-one <=> 5-Amino-6-(5'-phosphoribosylamino)uracil. 2,5-Diamino-6-(5-phospho-D-ribosylamino)pyrimidin-4(3H)-one + H2O <=> 5-Amino-6-(5'-phosphoribosylamino)uracil + Ammonia (R03459, EC 3.5.4.26). Catalysed by diaminohydroxyphosphoribosylaminopyrimidine deaminase / 5-amino-6-(5-phosphoribosylamino)uracil reductase: ribD (FLP10_03625).
Step 3: 5-Amino-6-(5'-phosphoribosylamino)uracil <=> 5-Amino-6-(5'-phospho-D-ribitylamino)uracil. 5-Amino-6-(5'-phospho-D-ribitylamino)uracil + NADP+ <=> 5-Amino-6-(5'-phosphoribosylamino)uracil + NADPH + H+ (R03458, EC 1.1.1.193). Catalysed by diaminohydroxyphosphoribosylaminopyrimidine deaminase / 5-amino-6-(5-phosphoribosylamino)uracil reductase: ribD.
Step 4: 5-Amino-6-(5'-phospho-D-ribitylamino)uracil <=> 5-Amino-6-(1-D-ribitylamino)uracil. Reaction R07280.
Step 5: New starting compound: D-Ribulose 5-phosphate <=> L-3,4-Dihydroxybutan-2-one 4-phosphate. D-Ribulose 5-phosphate <=> L-3,4-Dihydroxybutan-2-one 4-phosphate + Formate (R07281, EC 4.1.99.12). Catalysed by 3,4-dihydroxy 2-butanone 4-phosphate synthase / GTP cyclohydrolase II: ribA.
Step 6: 5-Amino-6-(1-D-ribitylamino)uracil + L-3,4-Dihydroxybutan-2-one 4-phosphate <=> 6,7-Dimethyl-8-(D-ribityl)lumazine. Reaction R04457.
Step 7: 6,7-Dimethyl-8-(D-ribityl)lumazine <=> Riboflavin. Reaction R00066.
Step 8: Riboflavin <=> FMN. ATP + Riboflavin <=> ADP + FMN (R00549, EC 2.7.1.26). Catalysed by riboflavin kinase / FMN adenylyltransferase: FLP10_02355.
Step 9: FMN <=> FAD. ATP + FMN <=> Diphosphate + FAD (R00161, EC 2.7.7.2). Catalysed by riboflavin kinase / FMN adenylyltransferase: FLP10_02355.

C5 isoprenoid biosynthesis, non-mevalonate pathway (module M00096, complete in this genome)
Step 1: D-Glyceraldehyde 3-phosphate + Pyruvate <=> 1-Deoxy-D-xylulose 5-phosphate. Pyruvate + D-Glyceraldehyde 3-phosphate <=> 1-Deoxy-D-xylulose 5-phosphate + CO2 (R05636, EC 2.2.1.7). Catalysed by 1-deoxy-D-xylulose-5-phosphate synthase: dxs (FLP10_16445).
Step 2: 1-Deoxy-D-xylulose 5-phosphate <=> 2-C-Methyl-D-erythritol 4-phosphate. Reaction R05688.
Step 3: 2-C-Methyl-D-erythritol 4-phosphate <=> 4-(Cytidine 5'-diphospho)-2-C-methyl-D-erythritol. 2-C-Methyl-D-erythritol 4-phosphate + CTP <=> 4-(Cytidine 5'-diphospho)-2-C-methyl-D-erythritol + Diphosphate (R05633, EC 2.7.7.60). Catalysed by 2-C-methyl-D-erythritol 4-phosphate cytidylyltransferase / 2-C-methyl-D-erythritol 2,4-cyclodiphosphate synthase: FLP10_13360.
Step 4: 4-(Cytidine 5'-diphospho)-2-C-methyl-D-erythritol <=> 2-Phospho-4-(cytidine 5'-diphospho)-2-C-methyl-D-erythritol. Reaction R05634.
Step 5: 2-Phospho-4-(cytidine 5'-diphospho)-2-C-methyl-D-erythritol <=> 2-C-Methyl-D-erythritol 2,4-cyclodiphosphate. 2-Phospho-4-(cytidine 5'-diphospho)-2-C-methyl-D-erythritol <=> 2-C-Methyl-D-erythritol 2,4-cyclodiphosphate + CMP (R05637, EC 4.6.1.12). Catalysed by 2-C-methyl-D-erythritol 4-phosphate cytidylyltransferase / 2-C-methyl-D-erythritol 2,4-cyclodiphosphate synthase: FLP10_13360.
Step 6: 2-C-Methyl-D-erythritol 2,4-cyclodiphosphate <=> 1-Hydroxy-2-methyl-2-butenyl 4-diphosphate. 2-C-Methyl-D-erythritol 2,4-cyclodiphosphate + 2 Reduced ferredoxin <=> 1-Hydroxy-2-methyl-2-butenyl 4-diphosphate + H2O + 2 Oxidized ferredoxin (R08689, EC 1.17.7.1). Catalysed by (E)-4-hydroxy-3-methylbut-2-enyl-diphosphate synthase: ispG (FLP10_02425). Alternatively: 1-Hydroxy-2-methyl-2-butenyl 4-diphosphate + H2O + Oxidized flavodoxin <=> 2-C-Methyl-D-erythritol 2,4-cyclodiphosphate + Reduced flavodoxin (R10859, EC 1.17.7.3). Catalysed by (E)-4-hydroxy-3-methylbut-2-enyl-diphosphate synthase: ispG.
Step 7: 1-Hydroxy-2-methyl-2-butenyl 4-diphosphate <=> Isopentenyl diphosphate. Reaction R05884.
Step 8: Isopentenyl diphosphate <=> Dimethylallyl diphosphate (R01123, EC 5.3.3.2). Catalysed by isopentenyl-diphosphate Delta-isomerase: FLP10_07775.

Glyoxylate cycle (module M00012, complete in this genome)
Step 1: Acetyl-CoA + Oxaloacetate <=> Citrate. Citrate + CoA <=> Acetyl-CoA + H2O + Oxaloacetate (R00351, EC 2.3.3.1, 2.3.3.5). Catalysed by citrate synthase: FLP10_14715; 2-methylcitrate synthase: FLP10_07620.
Step 2: Citrate <=> cis-Aconitate. Citrate <=> cis-Aconitate + H2O (R01325, EC 4.2.1.3). Catalysed by aconitate hydratase A / 2-methylisocitrate dehydratase: acnA (FLP10_16440).
Step 3: cis-Aconitate <=> Isocitrate. Isocitrate <=> cis-Aconitate + H2O (R01900, EC 4.2.1.3). Catalysed by aconitate hydratase A / 2-methylisocitrate dehydratase: acnA.
Step 4: Isocitrate <=> Glyoxylate. Isocitrate <=> Succinate + Glyoxylate (R00479, EC 4.1.3.1). Catalysed by isocitrate/methylisocitrate lyase: aceA (FLP10_05875).
Step 5: Acetyl-CoA + Glyoxylate <=> (S)-Malate. (S)-Malate + CoA <=> Acetyl-CoA + H2O + Glyoxylate (R00472, EC 2.3.3.9). Catalysed by malate synthase: aceB (FLP10_05870).
Step 6: (S)-Malate <=> Oxaloacetate. Reaction R00342.

Shikimate pathway, phosphoenolpyruvate + erythrose-4P => chorismate (module M00022, complete in this genome)
Step 1: Phosphoenolpyruvate + D-Erythrose 4-phosphate <=> 2-Dehydro-3-deoxy-D-arabino-heptonate 7-phosphate. Phosphoenolpyruvate + D-Erythrose 4-phosphate + H2O <=> 2-Dehydro-3-deoxy-D-arabino-heptonate 7-phosphate + Orthophosphate (R01826, EC 2.5.1.54). Catalysed by 3-deoxy-7-phosphoheptulonate synthase: FLP10_01310.
Step 2: 2-Dehydro-3-deoxy-D-arabino-heptonate 7-phosphate <=> 3-Dehydroquinate. Reaction R03083.
Step 3: 3-Dehydroquinate <=> 3-Dehydroshikimate. 3-Dehydroquinate <=> 3-Dehydroshikimate + H2O (R03084, EC 4.2.1.10). Catalysed by 3-dehydroquinate dehydratase II: FLP10_16710.
Step 4: 3-Dehydroshikimate <=> Shikimate. Reaction R02413.
Step 5: Shikimate <=> Shikimate 3-phosphate. Reaction R02412.
Step 6: Shikimate 3-phosphate <=> 5-O-(1-Carboxyvinyl)-3-phosphoshikimate. Phosphoenolpyruvate + Shikimate 3-phosphate <=> Orthophosphate + 5-O-(1-Carboxyvinyl)-3-phosphoshikimate (R03460, EC 2.5.1.19). Catalysed by 3-phosphoshikimate 1-carboxyvinyltransferase: aroA (FLP10_02955).
Step 7: 5-O-(1-Carboxyvinyl)-3-phosphoshikimate <=> Chorismate. 5-O-(1-Carboxyvinyl)-3-phosphoshikimate <=> Chorismate + Orthophosphate (R01714, EC 4.2.3.5). Catalysed by chorismate synthase: aroC (FLP10_16695).

dTDP-L-Rha biosynthesis, Glc-1P => dTDP-L-Rha (module M00793, complete in this genome)
Step 1: D-Glucose 1-phosphate <=> dTDP-glucose. dTTP + D-Glucose 1-phosphate <=> Diphosphate + dTDP-glucose (R02328, EC 2.7.7.24). Catalysed by glucose-1-phosphate thymidylyltransferase: rfbA (FLP10_03255).
Step 2: dTDP-glucose <=> dTDP-4-oxo-6-deoxy-D-glucose. dTDP-glucose <=> dTDP-4-oxo-6-deoxy-D-glucose + H2O (R06513, EC 4.2.1.46). Catalysed by dTDP-glucose 4,6-dehydratase: rfbB (FLP10_03265).
Step 3: dTDP-4-oxo-6-deoxy-D-glucose <=> dTDP-4-dehydro-beta-L-rhamnose (R06514, EC 5.1.3.13). Catalysed by dTDP-4-dehydrorhamnose 3,5-epimerase: FLP10_03260.
Step 4: dTDP-4-dehydro-beta-L-rhamnose <=> dTDP-L-rhamnose. dTDP-L-rhamnose + NADP+ <=> dTDP-4-dehydro-beta-L-rhamnose + NADPH + H+ (R02777, EC 1.1.1.133). Catalysed by dTDP-4-dehydrorhamnose reductase: rfbD (FLP10_03270).

Leucine biosynthesis, 2-oxoisovalerate => 2-oxoisocaproate (module M00432, complete in this genome)
Step 1: 3-Methyl-2-oxobutanoic acid + Acetyl-CoA <=> alpha-Isopropylmalate. alpha-Isopropylmalate + CoA <=> Acetyl-CoA + 3-Methyl-2-oxobutanoic acid + H2O (R01213, EC 2.3.3.13). Catalysed by 2-isopropylmalate synthase: leuA (FLP10_00950).
Step 2: alpha-Isopropylmalate <=> (2R,3S)-3-Isopropylmalate. alpha-Isopropylmalate <=> 2-Isopropylmaleate + H2O (R03968, EC 4.2.1.33). Catalysed by 3-isopropylmalate/(R)-2-methylmalate dehydratase large subunit: leuC (FLP10_15655); 3-isopropylmalate/(R)-2-methylmalate dehydratase small subunit: leuD (FLP10_15660). Then: (2R,3S)-3-Isopropylmalate <=> 2-Isopropylmaleate + H2O (R04001, EC 4.2.1.33). Catalysed by 3-isopropylmalate/(R)-2-methylmalate dehydratase large subunit: leuC; 3-isopropylmalate/(R)-2-methylmalate dehydratase small subunit: leuD.
Step 3: (2R,3S)-3-Isopropylmalate => 4-Methyl-2-oxopentanoate. Reaction R04426 then R01652.

Cysteine biosynthesis, serine => cysteine (module M00021, complete in this genome)
Step 1: L-Serine <=> O-Acetyl-L-serine. L-Serine + Acetyl-CoA <=> O-Acetyl-L-serine + CoA (R00586, EC 2.3.1.30). Catalysed by serine O-acetyltransferase: cysE (FLP10_02705).
Step 2: O-Acetyl-L-serine + Hydrogen sulfide <=> L-Cysteine. O-Acetyl-L-serine + Hydrogen sulfide <=> L-Cysteine + Acetate (R00897, EC 2.5.1.47). Catalysed by cysteine synthase: cysK (FLP10_02700).

Siroheme biosynthesis, glutamyl-tRNA => siroheme (module M00846, partly present)
Step 1: L-Glutamyl-tRNA(Glu) <=> (S)-4-Amino-5-oxopentanoate. Reaction R04109.
Step 2: (S)-4-Amino-5-oxopentanoate <=> 5-Aminolevulinate. Reaction R02272.
Step 3: 5-Aminolevulinate <=> Porphobilinogen. 2 5-Aminolevulinate <=> Porphobilinogen + 2 H2O (R00036, EC 4.2.1.24). Catalysed by porphobilinogen synthase: hemB (FLP10_07745).
Step 4: Porphobilinogen <=> Hydroxymethylbilane. 4 Porphobilinogen + H2O <=> Hydroxymethylbilane + 4 Ammonia (R00084, EC 2.5.1.61). Catalysed by hydroxymethylbilane synthase: hemC (FLP10_07755).
Step 5: Hydroxymethylbilane <=> Uroporphyrinogen III. Reaction R03165.
Step 6: Uroporphyrinogen III <=> Precorrin 2. 2 S-Adenosyl-L-methionine + Uroporphyrinogen III <=> 2 S-Adenosyl-L-homocysteine + Precorrin 2 (R03194, EC 2.1.1.107). Catalysed by uroporphyrin-III C-methyltransferase / precorrin-2 dehydrogenase / sirohydrochlorin ferrochelatase: cobA (FLP10_15905).
Step 7: Precorrin 2 <=> Sirohydrochlorin. Precorrin 2 + NAD+ <=> Sirohydrochlorin + NADH + H+ (R03947, EC 1.3.1.76). Catalysed by uroporphyrin-III C-methyltransferase / precorrin-2 dehydrogenase / sirohydrochlorin ferrochelatase: cobA.
Step 8: Sirohydrochlorin <=> Siroheme. Siroheme + 2 H+ <=> Fe2+ + Sirohydrochlorin (R02864, EC 4.99.1.4). Catalysed by uroporphyrin-III C-methyltransferase / precorrin-2 dehydrogenase / sirohydrochlorin ferrochelatase: cobA.

Tryptophan biosynthesis, chorismate => tryptophan (module M00023, partly present)
Step 1: Chorismate <=> Anthranilate. Reaction R00985 or R00986.
Step 2: Anthranilate <=> N-(5-Phospho-D-ribosyl)anthranilate. N-(5-Phospho-D-ribosyl)anthranilate + Diphosphate <=> Anthranilate + 5-Phospho-alpha-D-ribose 1-diphosphate (R01073, EC 2.4.2.18). Catalysed by anthranilate phosphoribosyltransferase: trpD (FLP10_00275).
Step 3: N-(5-Phospho-D-ribosyl)anthranilate <=> 1-(2-Carboxyphenylamino)-1-deoxy-D-ribulose 5-phosphate (R03509, EC 5.3.1.24). Catalysed by phosphoribosyl isomerase A: priA.
Step 4: 1-(2-Carboxyphenylamino)-1-deoxy-D-ribulose 5-phosphate <=> Indoleglycerol phosphate. 1-(2-Carboxyphenylamino)-1-deoxy-D-ribulose 5-phosphate <=> Indoleglycerol phosphate + CO2 + H2O (R03508, EC 4.1.1.48). Catalysed by indole-3-glycerol phosphate synthase: trpC (FLP10_16840).
Step 5: Indoleglycerol phosphate <=> L-Tryptophan. L-Serine + Indoleglycerol phosphate <=> L-Tryptophan + D-Glyceraldehyde 3-phosphate + H2O (R02722, EC 4.2.1.20). Catalysed by tryptophan synthase alpha chain: FLP10_16850; tryptophan synthase beta chain: trpB (FLP10_16845).

Ornithine-ammonia cycle (module M00978, partly present)
Step 1: Ammonia <=> L-Glutamine. Reaction R00253.
Step 2: L-Glutamine <=> Carbamoyl phosphate. 2 ATP + L-Glutamine + HCO3- + H2O <=> 2 ADP + Orthophosphate + L-Glutamate + Carbamoyl phosphate (R00575, EC 6.3.5.5). Catalysed by carbamoyl-phosphate synthase large subunit: carB (FLP10_16755); carbamoyl-phosphate synthase small subunit: carA (FLP10_16750).
Step 3: Carbamoyl phosphate <=> L-Citrulline. Carbamoyl phosphate + L-Ornithine <=> Orthophosphate + L-Citrulline (R01398, EC 2.1.3.3). Catalysed by ornithine carbamoyltransferase: argF (FLP10_01665).
Step 4: L-Citrulline <=> N-(L-Arginino)succinate. ATP + L-Citrulline + L-Aspartate <=> AMP + Diphosphate + N-(L-Arginino)succinate (R01954, EC 6.3.4.5). Catalysed by argininosuccinate synthase: argG (FLP10_10260).
Step 5: N-(L-Arginino)succinate <=> L-Arginine. N-(L-Arginino)succinate <=> Fumarate + L-Arginine (R01086, EC 4.3.2.1). Catalysed by argininosuccinate lyase: argH (FLP10_01660).
Step 6: L-Arginine <=> CO2 + Ammonia. Reaction R13308.

Trehalose biosynthesis, D-glucose-1P => trehalose (module M00565, partly present)
Step 1: D-Glucose 1-phosphate <=> ADP-glucose. ATP + D-Glucose 1-phosphate <=> Diphosphate + ADP-glucose (R00948, EC 2.7.7.27). Catalysed by glucose-1-phosphate adenylyltransferase: glgC (FLP10_17245).
Step 2: ADP-glucose <=> Amylose. Reaction R02421.
Step 3: Amylose <=> Starch (R02110, EC 2.4.1.18). Catalysed by 1,4-alpha-glucan branching enzyme: glgB (FLP10_16050).
Step 4: Starch <=> Maltodextrin. Starch + n H2O <=> (n+1) Maltodextrin (R11261, EC 3.2.1.68). Catalysed by isoamylase: glgX (FLP10_16070).
Step 5: Maltodextrin <=> 1-alpha-D-[(1->4)-alpha-D-Glucosyl](n-1)-alpha-D-glucopyranoside. Reaction R01824.
Step 6: 1-alpha-D-[(1->4)-alpha-D-Glucosyl](n-1)-alpha-D-glucopyranoside <=> alpha,alpha-Trehalose. Reaction R11256.

Further reactions
  3-Oxo-OPC8-CoA <=> OPC6-CoA. OPC6-CoA + Acetyl-CoA <=> CoA + 3-Oxo-OPC8-CoA (R07891, EC 2.3.1.16). Catalysed by acetyl-CoA acyltransferase: FLP10_03750.
  3-Oxo-OPC6-CoA <=> OPC4-CoA. OPC4-CoA + Acetyl-CoA <=> CoA + 3-Oxo-OPC6-CoA (R07895, EC 2.3.1.16). Catalysed by acetyl-CoA acyltransferase: FLP10_03750.
  3-Oxo-OPC4-CoA <=> (+)-7-Isojasmonic acid CoA. (+)-7-Isojasmonic acid CoA + Acetyl-CoA <=> CoA + 3-Oxo-OPC4-CoA (R07899, EC 2.3.1.16). Catalysed by acetyl-CoA acyltransferase: FLP10_03750.
  Acetyl-CoA <=> Acetoacetyl-CoA. 2 Acetyl-CoA <=> CoA + Acetoacetyl-CoA (R00238, EC 2.3.1.16). Catalysed by acetyl-CoA acyltransferase: FLP10_03750.
  Isochorismate <=> 2-Succinyl-5-enolpyruvyl-6-hydroxy-3-cyclohexene-1-carboxylate. Isochorismate + 2-Oxoglutarate <=> 2-Succinyl-5-enolpyruvyl-6-hydroxy-3-cyclohexene-1-carboxylate + CO2 (R08165, EC 2.2.1.9). Catalysed by 2-succinyl-5-enolpyruvyl-6-hydroxy-3-cyclohexene-1-carboxylate synthase: menD (FLP10_06625).
  1,4-Dihydroxy-2-naphthoyl-CoA <=> 1,4-Dihydroxy-2-naphthoate. 1,4-Dihydroxy-2-naphthoyl-CoA + H2O <=> 1,4-Dihydroxy-2-naphthoate + CoA (R07262, EC 3.1.2.28). Catalysed by 1,4-dihydroxy-2-naphthoyl-CoA hydrolase: FLP10_10560.
  Uroporphyrinogen III <=> Coproporphyrinogen III. Uroporphyrinogen III <=> Coproporphyrinogen III + 4 CO2 (R03197, EC 4.1.1.37). Catalysed by uroporphyrinogen decarboxylase: hemE (FLP10_07840).
  Glyoxylate + L-Glutamate <=> 2-Oxoglutarate + Glycine. Glycine + 2-Oxoglutarate <=> Glyoxylate + L-Glutamate (R00372, EC 2.6.1.-). Catalysed by 2-aminoadipate transaminase: FLP10_08925.
  Glycine <=> L-Serine. 5,10-Methylenetetrahydrofolate + Glycine + H2O <=> Tetrahydrofolate + L-Serine (R00945, EC 2.1.2.1). Catalysed by glycine hydroxymethyltransferase: FLP10_13170.
